Path2Models BMID000000141552: Lysine biosynthesis
Organism: Porphyromonas gingivalis (strain ATCC BAA-308 / W83)
12 reactions and 17 genes.
The model assigns no subsystems; reactions are grouped by the KEGG pathway of their KEGG reaction, so a group may be only a fragment of its pathway. Arrows are two-way because the pipeline did not curate directions.

- ATP + L-aspartate(1-) ⇌ 4-phosphonato-L-aspartic acid(2-) + ADP in the intracellular. ATP:L-aspartate 4-phosphotransferase (EC 2.7.2.4), encoded by PG2189 or MetaCyc_GHX8_1979_MONOMER.
- H(+) + 4-phosphonato-L-aspartic acid(2-) + NADPH ⇌ L-aspartate 4-semialdehyde + NADP(+) + phosphate in the intracellular. L-Aspartate-4-semialdehyde:NADP+ oxidoreductase (phosphorylating) (EC 1.2.1.11), encoded by PG0571 or MetaCyc_GHX8_521_MONOMER.
- pyruvate + L-aspartate 4-semialdehyde ⇌ H(+) + H2O + (4S)-4-hydroxy-2,3,4,5-tetrahydro-(2S)-dipicolinate in the intracellular. L-aspartate-4-semialdehyde hydro-lyase [adding pyruvate and cyclizing; (2S,4S)-4-hydroxy-2,3,4,5-tetrahydrodipicolinate-forming] (EC 4.3.3.-, 4.3.3.7), encoded by PG2052 or MetaCyc_GHX8_1847_MONOMER.
- H(+) + L-aspartate 4-semialdehyde + NADPH ⇌ L-homoserine zwitterion + NADP(+) in the intracellular. L-homoserine:NADP+ oxidoreductase (EC 1.1.1.3), encoded by MetaCyc_GHX8_1979_MONOMER.
- H(+) + NADPH + (S)-2,3-dihydrodipicolinate ⇌ (S)-2,3,4,5-tetrahydrodipicolinate(2-) + NADP(+) in the intracellular. 2,3,4,5-Tetrahydrodipicolinate:NADP+ oxidoreductase (EC 1.3.1.26), encoded by PG2002.
- H2O + NADP(+) + meso-2,6-diaminopimelic acid dizwitterion ⇌ H(+) + NH4(+) + (S)-2-amino-6-oxopimelate + NADPH in the intracellular. meso-2,6-diaminoheptanedioate:NADP+ oxidoreductase (deaminating) (EC 1.4.1.16), encoded by PG0806.
- H(+) + H2O + (S)-2,3,4,5-tetrahydrodipicolinate(2-) ⇌ (S)-2-amino-6-oxopimelate in the intracellular. R04336 (EC 3.5.99.-), no gene assigned.
- H(+) + NADH(2-) + (S)-2,3-dihydrodipicolinate ⇌ (S)-2,3,4,5-tetrahydrodipicolinate(2-) + NAD(+) in the intracellular. 2,3,4,5-Tetrahydrodipicolinate:NAD+ oxidoreductase (EC 1.3.1.26), encoded by PG2002.
- H2O + L-saccharopine + NAD(+) ⇌ H(+) + NADH(2-) + 2-oxoglutarate + L-lysinium(1+) in the intracellular. N6-(L-1,3-Dicarboxypropyl)-L-lysine:NAD+ oxidoreductase (L-lysine-forming) (EC 1.5.1.7), encoded by PG0677.
- H(+) + meso-2,6-diaminopimelic acid dizwitterion ⇌ CO(2) + L-lysinium(1+) in the intracellular. meso-2,6-diaminoheptanedioate carboxy-lyase (L-lysine-forming) (EC 4.1.1.20), encoded by PG2188 or MetaCyc_GHX8_1978_MONOMER.
- H(+) + UDP-N-acetylmuramoyl-L-alanyl-D-glutamyl-6-carboxy-L-lysyl-D-alanyl-D-alanine + ADP + phosphate ⇌ UDP-N-acetylmuramoyl-L-alanyl-D-gamma-glutamyl-meso-2,6-diaminoheptanedioate(4-) + ATP + D-alanyl-D-alanine in the intracellular. UDP-N-acetylmuramoyl-L-alanyl-D-glutamyl-meso-2,6-diaminoheptanedioate:D-alanyl-D-alanine ligase(ADP-forming) (EC 6.3.2.10, 6.3.2.15), encoded by PG1097 or PG1106 or MetaCyc_GHX8_994_MONOMER or MetaCyc_GHX8_1005_MONOMER.
- H(+) + UDP-N-acetylmuramoyl-L-alanyl-D-gamma-glutamyl-meso-2,6-diaminoheptanedioate(4-) + ADP + phosphate ⇌ ATP + meso-2,6-diaminopimelic acid dizwitterion + UDP-N-acetylmuramoyl-L-alanyl-D-glutamate(4-) in the intracellular. UDP-N-acetylmuramoyl-L-alanyl-D-glutamate:(L)-meso-2,6-diaminoheptanedioate gamma-ligase (ADP-forming) (EC 6.3.2.13), encoded by PG0576 or MetaCyc_GHX8_526_MONOMER.